Threonine and Lysine Metabolism in Escherichia coli (genome 562.16372)
Subsystem of BiGGr 562_16372, a genome-scale metabolic model of Escherichia coli (genome 562.16372). It holds 19 reactions and 25 genes.
The model file names no subsystems; reactions are grouped by the subsystem or pathway that their identifiers have in BiGG, VMH, KEGG or MetaCyc, so a group may be only a fragment of its pathway.

reaction | equation | compartment | EC | gene rule | PMID
SDPDS: succinyl-diaminopimelate desuccinylase | water + N-(3-carboxylatopropionyl)-LL-2,6-diaminopimelate(2-) → (2S,6S)-2,6-diaminopimelic acid dizwitterion + succinate(2-) | cytosol | 3.5.1.18 | GLMKKJFH_02353 | -
DAPE: diaminopimelate epimerase | (2S,6S)-2,6-diaminopimelic acid dizwitterion ⇌ meso-2,6-diaminopimelic acid dizwitterion | cytosol | 5.1.1.7 | GLMKKJFH_03718 | -
DAPDC: diaminopimelate decarboxylase | meso-2,6-diaminopimelic acid dizwitterion + hydron → carbon dioxide + L-lysinium(1+) | cytosol | 4.1.1.20 | GLMKKJFH_02708 | -
LYSAM: lysine 2,3-aminomutase | L-lysinium(1+) ⇌ (3S)-3,6-diammoniohexanoate | cytosol | 5.4.3.2 | GLMKKJFH_04083 | -
LYSDC: lysine decarboxylase | hydron + L-lysinium(1+) → cadaverine(2+) + carbon dioxide | cytosol | 4.1.1.18 | GLMKKJFH_00183 or GLMKKJFH_04068 | -
HSK: homoserine kinase | ATP(4-) + L-homoserine → ADP(3-) + hydron + O-phosphonato-L-homoserine(2-) | cytosol | 2.7.1.39 | GLMKKJFH_00002 | -
ASPK: aspartate kinase | L-aspartate(1-) + ATP(4-) ⇌ 4-phosphonato-L-aspartic acid(2-) + ADP(3-) | cytosol | 2.7.2.4 | GLMKKJFH_00001 or GLMKKJFH_03868 or GLMKKJFH_03952 | -
ASAD: aspartate-semialdehyde dehydrogenase | L-aspartic acid 4-semialdehyde + NADP(3-) + hydrogenphosphate ⇌ 4-phosphonato-L-aspartic acid(2-) + hydron + NADPH(4-) | cytosol | 1.2.1.11 | GLMKKJFH_03310 | -
DHDPRy: dihydrodipicolinate reductase (NADPH) | (S)-2,3-dihydrodipicolinate(2-) + hydron + NADPH(4-) → NADP(3-) + (S)-2,3,4,5-tetrahydrodipicolinate(2-) | cytosol | 1.3.1.26 | GLMKKJFH_00032 | -
HSDy: homoserine dehydrogenase (NADPH) | L-homoserine + NADP(3-) ⇌ L-aspartic acid 4-semialdehyde + hydron + NADPH(4-) | cytosol | 1.1.1.3 | GLMKKJFH_03868 or GLMKKJFH_00001 | -
DHDPS: dihydrodipicolinate synthase | L-aspartic acid 4-semialdehyde + pyruvate → (S)-2,3-dihydrodipicolinate(2-) + 2 water + hydron | cytosol | - | GLMKKJFH_02361 | -
ATHRDHr: L-allo-threonine dehydrogenase | L-allothreonine zwitterion + NADP(3-) ⇌ L-2-amino-3-oxobutanoic acid + hydron + NADPH(4-) | cytosol | 1.1.1.381 | GLMKKJFH_01512 | -
AOBUTDs: L-2-amino-3-oxobutanoate decarboxylation (spontaneous) | L-2-amino-3-oxobutanoic acid + hydron → ammonioacetone + carbon dioxide | cytosol | 1.1.1.381 | none (spontaneous) | -
APPLDHr: aminopropanol dehydrogenase reversible | ammonioacetone + hydron + NADH(2-) ⇌ (2R)-2-hydroxypropylammonium + NAD(1-) | cytosol | 1.1.1.75, 2.3.1.37 | GLMKKJFH_03873 | -
THDPS: tetrahydrodipicolinate succinylase | water + succinyl-CoA(5-) + (S)-2,3,4,5-tetrahydrodipicolinate(2-) → coenzyme A(4-) + L-2-succinylamino-6-oxoheptanedioate(3-) | cytosol | 2.3.1.117 | GLMKKJFH_00162 | -
SDPTA: succinyldiaminopimelate transaminase | 2-oxoglutarate(2-) + N-(3-carboxylatopropionyl)-LL-2,6-diaminopimelate(2-) ⇌ L-glutamate(1-) + L-2-succinylamino-6-oxoheptanedioate(3-) | cytosol | 2.6.1.17 | GLMKKJFH_03233 or GLMKKJFH_01293 or GLMKKJFH_01716 or GLMKKJFH_02518 or GLMKKJFH_00918 | -
PTHRpp: phospho-L-threonine phosphatase (periplasmic) | water + O-phosphonato-L-threonine(2-) → hydrogenphosphate + L-threonine zwitterion | periplasm | 3.1.3 | GLMKKJFH_03987 or GLMKKJFH_00339 | -
THRA2: L-allo-Threonine Aldolase | L-allothreonine zwitterion → acetaldehyde + glycine | cytosol | - | GLMKKJFH_02438 or GLMKKJFH_00881 | -
THRA: Threonine aldolase | L-threonine zwitterion → acetaldehyde + glycine | cytosol | 4.1.2.48, 4.1.2.5 | GLMKKJFH_02438 or GLMKKJFH_00881 | -